A KEGG organism pathway
Organism: Bacillus sp. FCW2 (Prokaryotes > Bacteria > Bacilli > Bacillus)
Projected from a reference pathway through KEGG orthologs, so not all of it need apply to this organism.
Only part of this genome's gene assignments is listed here.

[Reactions]
  di-trans,poly-cis-Undecaprenyl diphosphate => di-trans,poly-cis-Undecaprenyl phosphate. di-trans,poly-cis-Undecaprenyl diphosphate + H2O <=> di-trans,poly-cis-Undecaprenyl phosphate + Orthophosphate (R05627, EC 3.6.1.27). Catalysed by undecaprenyl-diphosphatase: K3G25_12495.
  D-Alanine + (DAG)1 (Glc)2 (GlcNAc)1 (Gro)2 (*)1 (P)2 => (Ala)1 (DAG)1 (Glc)2 (GlcNAc)1 (Gro)2 (*)1 (P)2. ATP + D-Alanine + G13185 <=> AMP + Diphosphate + G13186 (R12812, EC 6.1.1.13). Catalysed by D-alanine--poly(phosphoribitol) ligase subunit 1: dltA (K3G25_11625); D-alanine transfer protein: dltD (K3G25_11610); D-alanine--poly(phosphoribitol) ligase subunit 2: dltC (K3G25_11615).
  D-Alanine + (DAG)1 (Gal)2 (Glc)1 (Gro)2 (*)1 (P)2 => (Ala)1 (DAG)1 (Gal)2 (Glc)1 (Gro)2 (*)1 (P)2. ATP + D-Alanine + G13192 <=> AMP + Diphosphate + G13193 (R12904, EC 6.1.1.13). Catalysed by D-alanine--poly(phosphoribitol) ligase subunit 1: dltA; D-alanine transfer protein: dltD; D-alanine--poly(phosphoribitol) ligase subunit 2: dltC.
  D-Alanine + alpha-Glycosylated WTA => (Ala)1 (Glc)1 (GlcNAc)1 (Gro)2 (ManNAc)1 (*)1 (P)2 (PP-Und)1. ATP + D-Alanine + alpha-Glycosylated WTA <=> AMP + Diphosphate + G13180 (R12863, EC 6.1.1.13). Catalysed by D-alanine--poly(phosphoribitol) ligase subunit 1: dltA; D-alanine transfer protein: dltD; D-alanine--poly(phosphoribitol) ligase subunit 2: dltC.
  D-Alanine + beta-Glycosylated WTA => (Ala)1 (Glc)1 (GlcNAc)1 (Gro)1 (ManNAc)1 (Rib-ol)2 (*)1 (P)3 (PP-Und)1. ATP + D-Alanine + beta-Glycosylated WTA <=> AMP + Diphosphate + G13171 (R12867, EC 6.1.1.13). Catalysed by D-alanine--poly(phosphoribitol) ligase subunit 1: dltA; D-alanine transfer protein: dltD; D-alanine--poly(phosphoribitol) ligase subunit 2: dltC.
  D-Alanine + alpha-O-GlcNAcylated WTA => (Ala)1 (GlcNAc)2 (Gro)2 (ManNAc)1 (Rib-ol)1 (*)1 (P)3 (PP-Und)1. ATP + D-Alanine + alpha-O-GlcNAcylated WTA <=> AMP + Diphosphate + G13175 (R12871, EC 6.1.1.13). Catalysed by D-alanine--poly(phosphoribitol) ligase subunit 1: dltA; D-alanine transfer protein: dltD; D-alanine--poly(phosphoribitol) ligase subunit 2: dltC.
  D-Alanine + beta-O-GlcNAcylated WTA => (Ala)1 (GlcNAc)2 (Gro)2 (ManNAc)1 (Rib-ol)1 (*)1 (P)3 (PP-Und)1. ATP + D-Alanine + beta-O-GlcNAcylated WTA <=> AMP + Diphosphate + G13177 (R12873, EC 6.1.1.13). Catalysed by D-alanine--poly(phosphoribitol) ligase subunit 1: dltA; D-alanine transfer protein: dltD; D-alanine--poly(phosphoribitol) ligase subunit 2: dltC.
  D-Alanine + (GlcNAc)2 (Gro)2 (ManNAc)1 (Rib-ol)1 (*)1 (P)3 (PP-Und)1 => (Ala)1 (GlcNAc)2 (Gro)2 (ManNAc)1 (Rib-ol)1 (*)1 (P)3 (PP-Und)1. ATP + D-Alanine + G13178 <=> AMP + Diphosphate + G13179 (R12875, EC 6.1.1.13). Catalysed by D-alanine--poly(phosphoribitol) ligase subunit 1: dltA; D-alanine transfer protein: dltD; D-alanine--poly(phosphoribitol) ligase subunit 2: dltC.

This pathway is Teichoic acid biosynthesis - Bacillus sp. FCW2.
KEGG pathway bafc00552
Class: Metabolism > Glycan biosynthesis and metabolism
